De Novo Triacylglycerol Biosynthesis TG(16:1(9Z)/22:5(7Z,10Z,13Z,16Z,19Z)/16:1(9Z)) (SMP0154664, PW156333)

Organism: Bos taurus
Category: Metabolite Pathway / Metabolic
Propagated by homology from SMP0021627

Summary
A triglyceride (TG, triacylglycerol, TAG, or triacylglyceride) is an ester derived from glycerol and three fatty acids. Triglycerides are the main constituents of body fat in humans and other animals, as well as vegetable fat. They are also present in the blood to enable the bidirectional transference of adipose fat and blood glucose from the liver, and are a major component of human skin oils. (Wikipedia) De novo biosynthesis of triglycerides is also known as the phosphatidic acid pathway, and it is mainly associated with the liver and adipose tissue. All membrane-localized enzymes are coloured dark green in the image. First, dihydroxyacetone phosphate (or glycerone phosphate) from glycolysis is used by the cytosolic enzyme glycerol-3-phosphate dehydrogenase [NAD(+)] to synthesize sn-glycerol 3-phosphate. Second, the mitochondrial outer membrane enzyme glycerol-3-phosphate acyltransferase esterifies an acyl-group to the sn-1 position of sn-glycerol 3-phosphate to form 1-acyl-sn-glycerol 3-phosphate (lysophosphatidic acid or LPA). The next three steps are localized to the endoplasmic reticulum membrane. The enzyme 1-acyl-sn-glycerol-3-phosphate acyltransferase converts LPA into phosphatidic acid (1,2-diacyl-sn-glycerol 3-phosphate) by esterifying an acyl-group to the sn-2 position of the glycerol backbone. Next, magnesium-dependent phosphatidate phosphatase catalyzes the conversion of phosphatidic acid into diacylglycerol. Last, the enzyme diacylglycerol O-acyltransferase synthesizes triacylglycerol from diacylglycerol and a fatty acyl-CoA.

Reactions among these elements
1. Dihydroxyacetone phosphate + NADH => Glycerol 3-phosphate + NAD; enzyme: Glycerol-3-phosphate dehydrogenase [NAD(+)], cytoplasmic (GPD1)
2. Palmitoleyl-CoA + Glycerol 3-phosphate => Coenzyme A + LysoPA(16:1(9Z)/0:0); enzyme: Glycerol-3-phosphate acyltransferase (GNPAT), glycerol-3-phosphate acyltransferase
3. LysoPA(16:1(9Z)/0:0) + Clupanodonoyl-CoA => Coenzyme A + PA(16:1(9Z)/22:5(7Z,10Z,13Z,16Z,19Z)); enzyme: 1-Acyl-sn-glycerol-3-phosphate acyltransferase (AGPAT1)
4. PA(16:1(9Z)/22:5(7Z,10Z,13Z,16Z,19Z)) + Water => DG(16:1(9Z)/22:5(7Z,10Z,13Z,16Z,19Z)/0:0) + Phosphate; enzyme: Phosphatidate phosphatase
5. DG(16:1(9Z)/22:5(7Z,10Z,13Z,16Z,19Z)/0:0) + Palmitoleyl-CoA => TG(16:1(9Z)/22:5(7Z,10Z,13Z,16Z,19Z)/16:1(9Z)) + Coenzyme A; enzyme: Diacylglycerol O-acyltransferase

Proteins
Glycerol-3-phosphate dehydrogenase [NAD(+)], cytoplasmic (GPD1, Q5EA88)

Metabolites
Clupanodonoyl-CoA; Coenzyme A; DG(16:1(9Z)/22:5(7Z,10Z,13Z,16Z,19Z)/0:0); Dihydroxyacetone phosphate; Glycerol 3-phosphate; Hydrogen Ion; LysoPA(16:1(9Z)/0:0); NAD; NADH; PA(16:1(9Z)/22:5(7Z,10Z,13Z,16Z,19Z)); Palmitoleyl-CoA; Phosphate; TG(16:1(9Z)/22:5(7Z,10Z,13Z,16Z,19Z)/16:1(9Z)); Water

References
PMID 16305752, PMID 16276094, PMID 11860120, PMID 19393038, PMID 11827942, PMID 12077321